bin1 (pavan-kumar-s/community_modelling): Reactions with no subsystem (part 3 of 3)
Organism: an organism or community that the file does not name
401 reactions and 307 genes.

273. galactosyltransferase I (LPS core synthesis) (rxn08583_c0)
   UDP-glucose + glucosyl-inner core oligosaccharide lipid A <=> UDP + galactosyl-glucosyl-inner core oligosaccharide lipid A  (cytosol)

274. glucosyltransferase II (LPS core synthesis) (rxn08619_c0)
   UDP-glucose + galactosyl-glucosyl-inner core oligosaccharide lipid A <=> UDP + glucosyl-galactosyl-glucosyl-inner core oligosaccharide lipid A  (cytosol)

275. glucosyltransferase III (LPS core synthesis) (rxn08620_c0)
   UDP-glucose + glucosyl-galactosyl-glucosyl-inner core oligosaccharide lipid A <=> UDP + glucosyl-glucosyl-galactosyl-glucosyl-inner core oligosaccharide lipid A  (cytosol)

276. heptosyltransferase IV (LPS core synthesis) (rxn08713_c0)
   ADP-L-glycero-D-manno-heptose + glucosyl-glucosyl-galactosyl-glucosyl-inner core oligosaccharide lipid A <=> ADP + core oligosaccharide lipid A  (cytosol)

277. stearoyl-cardiolipin synthase (rxn10336_c0)
   2 Phosphatidylglycerol dioctadecanoyl <=> Glycerol + Stearoylcardiolipin (B. subtilis)  (cytosol)

278. glycerol transport in/out via diffusion reversible (rxn05581_c0)
   Glycerol [cytosol] <=> Glycerol [extracellular space]
   Genes: NODE_11_135861_136706 or NODE_2_577818_579065

279. Glycerol transport via proton symport (rxn12529_c0)
   H+ [extracellular space] + Glycerol [extracellular space] => H+ [cytosol] + Glycerol [cytosol]
   Genes: NODE_1_110572_111912 or NODE_11_201653_200265 or NODE_2_420973_422364 or NODE_7_282429_283832

280. isoheptadecanoyl-cardiolipin synthase (rxn10337_c0)
   2 Diisoheptadecanoylphosphatidylglycerol <=> Glycerol + Isoheptadecanoylcardiolipin (B. subtilis)  (cytosol)

281. anteisoheptadecanoyl-cardiolipin synthase (rxn10338_c0)
   2 Dianteisoheptadecanoylphosphatidylglycerol <=> Glycerol + Anteisoheptadecanoylcardiolipin (B. subtilis)  (cytosol)

282. dTDP-6-deoxy-L-mannose:NADP+ 4-oxidoreductase (3,5-epimerizing) (rxn15874_c0), EC 1.1.1.-
   NADP + dTDP-rhamnose <=> H+ + NADPH + dTDP-4-oxo-6-deoxy-D-glucose  (cytosol)

283. succinyl-CoA:acetoacetate CoA-transferase (rxn00290_c0), EC 2.8.3.5
   Succinyl-CoA + Acetoacetate <=> Acetoacetyl-CoA + Succinate  (cytosol)

284. Transport of succinate, extracellular (rxn05654_c0), EC 2.A.56.-.-
   2 H+ [extracellular space] + Succinate [extracellular space] <=> 2 H+ [cytosol] + Succinate [cytosol]
   Genes: NODE_1_1281933_1283348 or NODE_1_1147858_1146668 or NODE_11_221777_220182 or NODE_22_37139_38815 or NODE_48_21265_19970 or NODE_5_86098_85343 or NODE_5_133559_132996 or NODE_7_82443_83750 or NODE_7_129030_127792 or NODE_8_105241_106512

285. succinate transport out via proton antiport (periplasm) (rxn09270_c0)
   Succinate [cytosol] + H+ [extracellular space] => H+ [cytosol] + Succinate [extracellular space]
   Genes: NODE_1_1281933_1283348 or NODE_1_1147858_1146668 or NODE_11_221777_220182 or NODE_22_37139_38815 or NODE_48_21265_19970 or NODE_5_86098_85343 or NODE_5_133559_132996 or NODE_7_82443_83750 or NODE_7_129030_127792 or NODE_8_105241_106512

286. Succinate transport via ABC system (rxn10138_c0)
   H2O [cytosol] + ATP [cytosol] + Succinate [extracellular space] => Phosphate [cytosol] + H+ [cytosol] + ADP [cytosol] + Succinate [cytosol]
   Genes: NODE_3_498573_500336 or NODE_7_152861_151215

287. phosphate transport in/out via three Na+ symporter (rxn05313_c0), EC 2.A.58.-.-
   Phosphate [extracellular space] + 2 Na+ [extracellular space] <=> Phosphate [cytosol] + 2 Na+ [cytosol]

288. Fructose transport via PEP:Pyr PTS (f6p generating) (rxn10175_c0)
   Phosphoenolpyruvate [cytosol] + D-Fructose [extracellular space] => Pyruvate [cytosol] + D-fructose-6-phosphate [cytosol]

289. aconitase (rxn19040_c0), EC 4.2.1.3, 4.2.1.4
   H2O + cis-Aconitate <=> D-threo-Isocitric acid  (cytosol)

290. 5,6-Dihydrothymine:NADP+ oxidoreductase (rxn01028_c0), EC 1.3.1.2
   NADP + Dihydrothymine <=> H+ + NADPH + Thymine  (cytosol)

291. Testosterone delta5-delat4-isomerase (rxn01809_c0), EC 1.1.1.145
   H+ + NADH + Testosterone <=> NAD + Androstenediol  (cytosol)

292. Androst-5-ene-3beta,17beta-diol:NADP+ oxidoreductase (rxn02447_c0), EC 1.1.1.51
   NADP + Androstenediol <=> H+ + NADPH + DHA  (cytosol)

293. 3beta-Hydroxyandrost-5-en-17-one:NADP+ 3-oxidoreductase (rxn01339_c0), EC 1.1.1.145
   NADP + DHA <=> H+ + NADPH + Androstenedione  (cytosol)

294. rxn02448 (rxn02448_c0), EC 1.14.14.1
   H+ + O2 + NADPH + DHA => H2O + NADP + 16alpha-Hydroxydehydroepiandrosterone  (cytosol)

295. 2,3-dehydroadipyl-CoA hydratase (rxn37816_c0), EC 4.2.1.17
   H+ + (3S)-3-Hydroxyadipyl-CoA <=> H2O + 5-Carboxy-2-pentenoyl-CoA  (cytosol)

296. ascorbate transport in via proton symport (rxn13811_c0)
   H+ [extracellular space] + L-Ascorbate [extracellular space] <=> H+ [cytosol] + L-Ascorbate [cytosol]

297. CoA transporter (mitochondrial), irreversible (rxn13243_c0)
   CoA [cytosol] <=> CoA [extracellular space]

298. 4-Cresol,NADPH:oxogen oxidoreductase (2-hydroxylating) (rxn11985_c0), EC 1.14.13.7
   H+ + O2 + NADPH + p-Cresol => H2O + NADP + 4-Methylcatechol  (cytosol)

299. 4-Methylcatechol:oxygen 2,3-oxidoreductase(decyclizing) (rxn03607_c0), EC 1.13.11.2
   O2 + 4-Methylcatechol => H+ + 2-Hydroxy-5-methyl-cis,cis-muconic semialdehyde  (cytosol)

300. 2-Hydroxy-5-methyl-cis,cis-muconic-semialdehyde formylhydrolase (rxn04096_c0), EC 3.7.1.9
   H2O + 2-Hydroxy-5-methyl-cis,cis-muconic semialdehyde => H+ + Formate + 2-Hydroxy-cis-hex-2,4-dienoate  (cytosol)

301. formate transport in via proton symport (rxn05559_c0)
   H+ [extracellular space] + Formate [extracellular space] <=> H+ [cytosol] + Formate [cytosol]

302. 4-Hydroxy-2-oxohexanoate hydro-lyase (rxn04095_c0), EC 4.2.1.80
   H2O + 2-Hydroxy-cis-hex-2,4-dienoate => 4-Hydroxy-2-oxohexanoate  (cytosol)

303. rxn01696 (rxn01696_c0), EC 1.14.14.1
   H+ + O2 + NADPH + Estrone => H2O + NADP + 16alpha-Hydroxyestrone  (cytosol)

304. phosphate reversible transport via symport (periplasm) (rxn09120_c0), EC 2.A.20.-.-
   Phosphate [extracellular space] + 2 H+ [extracellular space] <=> Phosphate [cytosol] + 2 H+ [cytosol]

305. testosterone,reduced-flavoprotein:oxygen 19-oxidoreductase (rxn11958_c0), EC 1.14.14.1
   O2 + Testosterone + Reduced flavoprotein => H2O + 19-Hydroxytestosterone + Oxidized flavoprotein  (cytosol)

306. 19-hydroxytestosterone,reduced-flavoprotein:oxygen 19-oxidoreductase (rxn12001_c0), EC 1.14.14.1
   O2 + Reduced flavoprotein + 19-Hydroxytestosterone => 2 H2O + Oxidized flavoprotein + 19-Oxotestosterone  (cytosol)

307. 19-oxotestosterone,reduced-flavoprotein:oxygen oxidoreductase (aromatizing, formate-forming) (rxn11975_c0), EC 1.14.14.1
   O2 + Reduced flavoprotein + 19-Oxotestosterone => H2O + Formate + Estradiol + Oxidized flavoprotein  (cytosol)

308. Parathion,reduced-flavoprotein:oxygen oxidoreductase (rxn13961_c0), EC 1.14.14.1
   O2 + DNTP + Reduced flavoprotein => H2O + Paraoxon + S + Oxidized flavoprotein  (cytosol)

309. Sulfur:oxygen oxidoreductase (rxn00565_c0), EC 1.13.11.18
   H2O + O2 + S => H+ + Sulfite  (cytosol)

310. protocatechuate 2,3-dioxygenase (rxn21189_c0)
   O2 + Protocatechuate => H+ + (2E,4Z)-2-hydroxy-5-carboxymuconate-6-semialdehyde  (cytosol)

311. 5-carboxy-2-hydroxymuconate-6-semialdehyde decarboxylase (rxn21190_c0)
   H+ + (2E,4Z)-2-hydroxy-5-carboxymuconate-6-semialdehyde => CO2 + 2-Hydroxymuconic semialdehyde  (cytosol)

312. 2-hydroxymuconate-semialdehyde formylhydrolase (rxn01896_c0), EC 3.7.1.9
   H2O + 2-Hydroxymuconic semialdehyde => H+ + Formate + Oxopent-4-enoate  (cytosol)

313. 2-oxopent-4-enoate hydratase (rxn01893_c0), EC 4.2.1.80
   H2O + Oxopent-4-enoate => 4-Hydroxy-2-oxovalerate  (cytosol)

314. (S)-dihydroorotate:NAD+ oxidoreductase (rxn01361_c0), EC 1.3.1.14
   NAD + S-Dihydroorotate => H+ + NADH + Orotate  (cytosol)

315. (3S)-citramalyl-CoA hydro-lyase (itaconyl-CoA-forming) (rxn01805_c0), EC 4.2.1.56
   L-Citramalyl-CoA <=> H2O + Itaconyl-CoA  (cytosol)

316. phenylacetyl-CoA:quinone oxidoreductase (rxn04999_c0), EC 1.17.5.1
   H2O + H+ + Phenylacetyl-CoA + 2 Chinone <=> 2 Quinol + Phenylglyoxylyl-CoA  (cytosol)

317. hexanoate transport via proton symport, reversible (periplasm) (rxn08714_c0)
   H+ [extracellular space] + Hexanoate [extracellular space] <=> H+ [cytosol] + Hexanoate [cytosol]

318. NAD transport, nuclear through pores (rxn13361_c0)
   NAD [extracellular space] <=> NAD [cytosol]

319. (R)-2-Hydroxyacid:NAD+ oxidoreductase (rxn03963_c0), EC 1.1.1.310
   NAD + (S)-3-Sulfolactate <=> H+ + NADH + 3-Sulfopyruvate  (cytosol)

320. SEDOBISALDOL-RXN (rxn28981_c0), EC 4.1.2.13, 4.1.2.7
   Glycerone-phosphate + D-Erythrose4-phosphate <=> Sedoheptulose 1,7-bisphosphate  (cytosol)

321. Transport of N-acetylglucosamine, extracellular (rxn12630_c0)
   H+ [extracellular space] + N-Acetyl-D-glucosamine [extracellular space] <=> H+ [cytosol] + N-Acetyl-D-glucosamine [cytosol]

322. 5-phosphoribose pyrophosphorylase (rxn38273_c0), EC 2.7.6.1
   ATP + ribose-5-phosphate => H+ + AMP + PRPP  (cytosol)

323. adenosylcobyric acid:(R)-1-aminopropan-2-yl phosphate ligase (rxn04384_c0), EC 6.3.1.10
   ATP + (R)-1-Aminopropan-2-yl phosphate + Adenosylcobyric acid => Phosphate + H+ + ADP + Adenosyl cobinamide phosphate  (cytosol)

324. adenosylcobyric acid:(R)-1-aminopropan-2-ol ligase (ADP-forming) (rxn05054_c0), EC 6.3.1.10
   ATP + 1-Aminopropan-2-ol + Adenosylcobyric acid => Phosphate + H+ + ADP + Adenosyl cobinamide  (cytosol)

325. Heme transport via ABC system (rxn05148_c0)
   H2O [cytosol] + ATP [cytosol] + Heme [extracellular space] => Phosphate [cytosol] + H+ [cytosol] + ADP [cytosol] + Heme [cytosol]
   Genes: NODE_11_7022_5469

326. heme-transporting ATPase (rxn09115_c0), EC 3.6.3.41
   H2O [cytosol] + ATP [cytosol] + Heme [cytosol] => Phosphate [cytosol] + H+ [cytosol] + ADP [cytosol] + Heme [extracellular space]
   Genes: NODE_11_7022_5469

327. zinc transport via ABC system (rxn05150_c0), EC 3.A.1.15.-, 7.2.2.s
   H2O [cytosol] + ATP [cytosol] + Zn2+ [extracellular space] => Phosphate [cytosol] + H+ [cytosol] + ADP [cytosol] + Zn2+ [cytosol]
   Genes: NODE_1_424394_425335 or NODE_2_709483_707552 or NODE_2_101478_100621 or NODE_3_253142_250644 or NODE_8_176694_174490

328. Zn2+-exporting ATPase (rxn09388_c0), EC 3.6.3.5, 7.2.2.j
   H2O [cytosol] + ATP [cytosol] + Zn2+ [cytosol] => Phosphate [cytosol] + H+ [cytosol] + ADP [cytosol] + Zn2+ [extracellular space]
   Genes: NODE_1_424394_425335 or NODE_2_709483_707552 or NODE_2_101478_100621 or NODE_3_253142_250644 or NODE_8_176694_174490

329. zinc (Zn+2) transport out via proton antiport (periplasm) (rxn09389_c0)
   Zn2+ [cytosol] + 2 H+ [extracellular space] <=> 2 H+ [cytosol] + Zn2+ [extracellular space]
   Genes: NODE_1_266079_262960 or NODE_1_176462_177925 or NODE_1_983248_984207 or NODE_1_6975_8204 or NODE_11_175952_172848 or NODE_11_209849_211030 or NODE_17_35204_38314 or NODE_35_36317_35430 or NODE_7_323554_320408

330. ATP phosphohydrolase (polar-amino-acid-importing) (rxn05151_c0), EC 3.6.3.21
   H2O [cytosol] + ATP [cytosol] + L-Lysine [extracellular space] => Phosphate [cytosol] + H+ [cytosol] + ADP [cytosol] + L-Lysine [cytosol]
   Genes: NODE_1_53099_53878 or NODE_1_56417_57175 or NODE_1_1463399_1462671 or NODE_12_73320_72577 or NODE_12_138305_136869 or NODE_12_71828_71076

331. L-lysine transport out via proton antiport reversible (rxn05305_c0)
   L-Lysine [cytosol] + H+ [extracellular space] => H+ [cytosol] + L-Lysine [extracellular space]
   Genes: NODE_1_176405_177928 or NODE_1_1307358_1308737 or NODE_12_154214_153378 or NODE_2_85360_86895 or NODE_22_37139_38815 or NODE_3_92739_94112

332. Lysine transporter (rxn08854_c0)
   L-Lysine [extracellular space] + H+ [extracellular space] <=> H+ [cytosol] + L-Lysine [cytosol]
   Genes: NODE_1_176405_177928 or NODE_1_1307358_1308737 or NODE_12_154214_153378 or NODE_2_85360_86895 or NODE_22_37139_38815 or NODE_3_92739_94112

333. ATP phosphohydrolase (polar-amino-acid-importing) (rxn05154_c0), EC 3.6.3.21, 3.A.1.3.-
   H2O [cytosol] + ATP [cytosol] + L-Arginine [extracellular space] => Phosphate [cytosol] + H+ [cytosol] + ADP [cytosol] + L-Arginine [cytosol]
   Genes: NODE_1_53099_53878 or NODE_1_56417_57175 or NODE_1_1463399_1462671 or NODE_12_73320_72577 or NODE_12_138287_137559

334. Arginine symporter (rxn05303_c0)
   L-Arginine [extracellular space] + H+ [extracellular space] <=> H+ [cytosol] + L-Arginine [cytosol]
   Genes: NODE_1_176405_177928 or NODE_1_1307346_1308506 or NODE_2_85360_86895 or NODE_2_311620_312921 or NODE_2_325786_327066 or NODE_22_37139_38815 or NODE_3_92739_94112

335. L-arginine transport out via proton antiport (cytoplasm to periplasm) (rxn08154_c0)
   L-Arginine [cytosol] + H+ [extracellular space] => H+ [cytosol] + L-Arginine [extracellular space]
   Genes: NODE_1_176405_177928 or NODE_1_1307346_1308506 or NODE_2_85360_86895 or NODE_2_311620_312921 or NODE_2_325786_327066 or NODE_22_37139_38815 or NODE_3_92739_94112

336. ATP phosphohydrolase (polar-amino-acid-importing) (rxn05155_c0), EC 3.6.3.21, 7.4.2.1
   H2O [cytosol] + ATP [cytosol] + L-Glutamine [extracellular space] => Phosphate [cytosol] + H+ [cytosol] + ADP [cytosol] + L-Glutamine [cytosol]
   Genes: NODE_1_53099_53878 or NODE_1_1463402_1462671 or NODE_1_384247_384981 or NODE_12_73320_72577 or NODE_12_71828_71076 or NODE_3_444407_443655

337. Na+ Glutamine symporter (rxn05216_c0)
   L-Glutamine [extracellular space] + Na+ [extracellular space] <=> L-Glutamine [cytosol] + Na+ [cytosol]
   Genes: NODE_1_1215624_1214755 or NODE_22_114287_112755

338. L-glutamine reversible transport via proton symport (rxn09678_c0)
   L-Glutamine [extracellular space] + H+ [extracellular space] <=> H+ [cytosol] + L-Glutamine [cytosol]
   Genes: NODE_1_1215624_1214755 or NODE_22_114287_112755

339. L-glutamine transport in via proton antiport (vacuolar) (rxn13301_c0)
   L-Glutamine [cytosol] + H+ [extracellular space] => H+ [cytosol] + L-Glutamine [extracellular space]
   Genes: NODE_1_1215624_1214755 or NODE_22_114287_112755

340. ornithine transport via ABC system (rxn05156_c0), EC 3.6.3.21
   H2O [cytosol] + ATP [cytosol] + Ornithine [extracellular space] => Phosphate [cytosol] + H+ [cytosol] + ADP [cytosol] + Ornithine [cytosol]
   Genes: NODE_1_53099_53878 or NODE_1_56417_57175

341. Arginine permease (rxn05628_c0)
   Ornithine [extracellular space] + H+ [extracellular space] <=> H+ [cytosol] + Ornithine [cytosol]
   Genes: NODE_1_1307346_1308506 or NODE_2_311620_312921 or NODE_22_37139_38815

342. ornithine mitochondrial transport via proton antiport (rxn09731_c0)
   Ornithine [cytosol] + H+ [extracellular space] => H+ [cytosol] + Ornithine [extracellular space]
   Genes: NODE_1_1307346_1308506 or NODE_2_311620_312921 or NODE_22_37139_38815

343. monosaccharide-transporting ATPase (rxn05160_c0), EC 3.6.3.17
   H2O [cytosol] + ATP [cytosol] + D-Ribose [extracellular space] => Phosphate [cytosol] + H+ [cytosol] + ADP [cytosol] + D-Ribose [cytosol]
   Genes: NODE_11_282199_283701 or NODE_7_219126_220625

344. D-ribose transport out via ABC system (rxn05644_c0), EC 3.A.1.2.-
   H2O [cytosol] + ATP [cytosol] + D-Ribose [cytosol] => Phosphate [cytosol] + H+ [cytosol] + ADP [cytosol] + D-Ribose [extracellular space]
   Genes: NODE_11_282199_283701 or NODE_7_219126_220625

345. nonpolar-amino-acid-transporting ATPase (rxn05161_c0), EC 3.6.3.22
   H2O [cytosol] + ATP [cytosol] + L-Leucine [extracellular space] => Phosphate [cytosol] + H+ [cytosol] + ADP [cytosol] + L-Leucine [cytosol]
   Genes: NODE_8_185845_186951 or NODE_8_189999_190700

346. L-leucine transport in via sodium symport (rxn05240_c0)
   L-Leucine [extracellular space] + Na+ [extracellular space] <=> L-Leucine [cytosol] + Na+ [cytosol]
   Genes: NODE_1_176405_177928 or NODE_1_574136_574771

347. Branched chain amino acid:H+ symporter (Leucine) (rxn05243_c0)
   L-Leucine [extracellular space] + H+ [extracellular space] <=> H+ [cytosol] + L-Leucine [cytosol]
   Genes: NODE_1_176405_177928 or NODE_1_574136_574771

348. L-leucine transport in via proton antiport (vacuolar) (rxn13339_c0)
   L-Leucine [cytosol] + H+ [extracellular space] => H+ [cytosol] + L-Leucine [extracellular space]
   Genes: NODE_1_176405_177928 or NODE_1_574136_574771

349. putrescine transport via ABC system (rxn05163_c0), EC 3.6.3.31
   H2O [cytosol] + ATP [cytosol] + Putrescine [extracellular space] => Phosphate [cytosol] + H+ [cytosol] + ADP [cytosol] + Putrescine [cytosol]
   Genes: NODE_1_894847_895989 or NODE_1_896022_896921 or NODE_12_128147_129277 or NODE_22_66199_67332

350. putrescine transport in via proton antiport, irreversible (rxn13392_c0)
   Putrescine [cytosol] + H+ [extracellular space] => H+ [cytosol] + Putrescine [extracellular space]
   Genes: NODE_1_324541_325896 or NODE_18_34924_33578 or NODE_2_311620_312921 or NODE_3_92739_94112

351. Transport of putrescine, extracellular (rxn05687_c0)
   Putrescine [extracellular space] + H+ [extracellular space] => H+ [cytosol] + Putrescine [cytosol]
   Genes: NODE_1_324541_325896 or NODE_18_34924_33578 or NODE_2_311620_312921 or NODE_3_92739_94112

352. ATP phosphohydrolase (polar-amino-acid-importing) (rxn05164_c0), EC 3.6.3.21
   H2O [cytosol] + ATP [cytosol] + L-Histidine [extracellular space] => Phosphate [cytosol] + H+ [cytosol] + ADP [cytosol] + L-Histidine [cytosol]
   Genes: NODE_1_53099_53878 or NODE_1_56417_57175 or NODE_1_1463399_1462671 or NODE_12_73320_72577 or NODE_12_138305_136869 or NODE_2_79795_80994 or NODE_3_444410_443655 or NODE_5_382776_381748

353. HISt2 (rxn05299_c0)
   L-Histidine [extracellular space] + H+ [extracellular space] <=> H+ [cytosol] + L-Histidine [cytosol]
   Genes: NODE_1_1421929_1423263 or NODE_1_947818_946943 or NODE_1_176405_177928 or NODE_1_1307343_1308650 or NODE_12_32982_34337 or NODE_2_85360_86895 or NODE_22_37139_38815 or NODE_3_92739_94112 or NODE_3_50980_49583

354. L-histidine transport in via proton antiport (vacuolar) (rxn13314_c0)
   L-Histidine [cytosol] + H+ [extracellular space] => H+ [cytosol] + L-Histidine [extracellular space]
   Genes: NODE_1_1421929_1423263 or NODE_1_947818_946943 or NODE_1_176405_177928 or NODE_1_1307343_1308650 or NODE_12_32982_34337 or NODE_2_85360_86895 or NODE_22_37139_38815 or NODE_3_92739_94112 or NODE_3_50980_49583

355. Cobalt-ABC transport (rxn05166_c0)
   H2O [cytosol] + ATP [cytosol] + Co2+ [extracellular space] => Phosphate [cytosol] + H+ [cytosol] + ADP [cytosol] + Co2+ [cytosol]
   Genes: NODE_12_200194_201930 or NODE_3_253142_250644 or NODE_8_176694_174490

356. Cobalt (Co+2) ABC transporter (periplasm) (rxn08239_c0)
   H2O [cytosol] + ATP [cytosol] + Co2+ [cytosol] => Phosphate [cytosol] + H+ [cytosol] + ADP [cytosol] + Co2+ [extracellular space]
   Genes: NODE_12_200194_201930 or NODE_3_253142_250644 or NODE_8_176694_174490

357. cobalt (Co+2) transport out via proton antiport (periplasm) (rxn08240_c0)
   Co2+ [cytosol] + 2 H+ [extracellular space] <=> 2 H+ [cytosol] + Co2+ [extracellular space]
   Genes: NODE_1_176462_177925 or NODE_1_983248_984207 or NODE_1_6975_8204 or NODE_11_221777_220194 or NODE_2_313367_314470 or NODE_35_36317_35430 or NODE_7_323554_320408

358. ATP phosphohydrolase (polar-amino-acid-importing) (rxn05169_c0), EC 3.6.3.21
   H2O [cytosol] + ATP [cytosol] + L-Threonine [extracellular space] => Phosphate [cytosol] + H+ [cytosol] + ADP [cytosol] + L-Threonine [cytosol]
   Genes: NODE_12_73320_72577 or NODE_3_444410_443655 or NODE_8_185845_186951 or NODE_8_189999_190700

359. THRt2 (rxn05300_c0)
   L-Threonine [extracellular space] + H+ [extracellular space] <=> H+ [cytosol] + L-Threonine [cytosol]
   Genes: NODE_1_176462_177925 or NODE_1_514384_515712 or NODE_1_1008118_1008747 or NODE_43_24011_23115 or NODE_43_26047_26664 or NODE_43_28405_27788 or NODE_7_198830_200194

360. L-threonine efflux transport via proton antiport (periplasm) (rxn09304_c0)
   L-Threonine [cytosol] + H+ [extracellular space] => H+ [cytosol] + L-Threonine [extracellular space]
   Genes: NODE_1_176462_177925 or NODE_1_514384_515712 or NODE_1_1008118_1008747 or NODE_43_24011_23115 or NODE_43_26047_26664 or NODE_43_28405_27788 or NODE_7_198830_200194

361. L-threonine  via sodium symport (periplasm) (rxn09306_c0)
   L-Threonine [extracellular space] + Na+ [extracellular space] <=> L-Threonine [cytosol] + Na+ [cytosol]
   Genes: NODE_1_176462_177925 or NODE_1_514384_515712 or NODE_1_1008118_1008747 or NODE_43_24011_23115 or NODE_43_26047_26664 or NODE_43_28405_27788 or NODE_7_198830_200194

362. transport of l-threonine [cytosol-extraorganism](secondary antiport) (rxn12456_c0)
   L-Threonine [cytosol] + H+ [extracellular space] <=> H+ [cytosol] + L-Threonine [periplasm]
   Genes: NODE_1_176462_177925 or NODE_1_514384_515712 or NODE_1_1008118_1008747 or NODE_43_24011_23115 or NODE_43_26047_26664 or NODE_43_28405_27788 or NODE_7_198830_200194

363. L-arabinose transport via ABC system (rxn05173_c0)
   H2O [cytosol] + ATP [cytosol] + L-Arabinose [extracellular space] => Phosphate [cytosol] + H+ [cytosol] + ADP [cytosol] + L-Arabinose [cytosol]
   Genes: NODE_1_188132_189649 or NODE_11_282199_283701 or NODE_11_42763_44301 or NODE_7_32636_31095 or NODE_7_219126_220625 or NODE_8_52978_51476 or NODE_8_194899_195963

364. L-arabinose transport via proton symport (rxn05500_c0)
   L-Arabinose [extracellular space] + H+ [extracellular space] <=> H+ [cytosol] + L-Arabinose [cytosol]
   Genes: NODE_1_259877_258471 or NODE_1_1253673_1254920 or NODE_1_1211374_1212555 or NODE_1_1215878_1216984 or NODE_1_1366223_1367272 or NODE_1_40679_41851 or NODE_1_167885_166713 or NODE_1_960905_962047 or NODE_17_153516_152221 or NODE_2_85360_86895 or NODE_2_420973_422364 or NODE_2_262491_261079 or NODE_22_124516_125691 or NODE_3_387712_388950 or NODE_7_282345_283796 or NODE_8_171008_172219

365. L-arabinose transport via proton antiport (periplasm) (rxn08141_c0)
   L-Arabinose [cytosol] + H+ [extracellular space] => H+ [cytosol] + L-Arabinose [extracellular space]
   Genes: NODE_1_259877_258471 or NODE_1_1253673_1254920 or NODE_1_1211374_1212555 or NODE_1_1215878_1216984 or NODE_1_1366223_1367272 or NODE_1_40679_41851 or NODE_1_167885_166713 or NODE_1_960905_962047 or NODE_17_153516_152221 or NODE_2_85360_86895 or NODE_2_420973_422364 or NODE_2_262491_261079 or NODE_22_124516_125691 or NODE_3_387712_388950 or NODE_7_282345_283796 or NODE_8_171008_172219

366. nickel transport via ABC system (rxn05174_c0), EC 3.6.3.24, 7.2.2.i
   H2O [cytosol] + ATP [cytosol] + Ni2+ [extracellular space] => Phosphate [cytosol] + H+ [cytosol] + ADP [cytosol] + Ni2+ [cytosol]
   Genes: NODE_1_156175_155084 or NODE_12_200194_201930 or NODE_2_57203_58741 or NODE_3_253142_250644 or NODE_7_249343_252048 or NODE_8_176694_174490 or NODE_8_147165_145717 or NODE_8_145582_144761

367. Nickle (Ni+2) ABC transporter (periplasm) (rxn08989_c0)
   H2O [cytosol] + ATP [cytosol] + Ni2+ [cytosol] => Phosphate [cytosol] + H+ [cytosol] + ADP [cytosol] + Ni2+ [extracellular space]
   Genes: NODE_1_156175_155084 or NODE_12_200194_201930 or NODE_2_57203_58741 or NODE_3_253142_250644 or NODE_7_249343_252048 or NODE_8_176694_174490 or NODE_8_147165_145717 or NODE_8_145582_144761

368. nickle (Ni+2) transport out via proton antiport (periplasm) (rxn08990_c0)
   Ni2+ [cytosol] + 2 H+ [extracellular space] <=> 2 H+ [cytosol] + Ni2+ [extracellular space]
   Genes: NODE_1_1369766_1371136 or NODE_1_176462_177925 or NODE_1_983248_984207 or NODE_1_6975_8204 or NODE_2_313367_314470 or NODE_2_114924_114079 or NODE_7_323554_320408

369. spermidine transport via ABC system (rxn05175_c0), EC 3.6.3.31
   H2O [cytosol] + ATP [cytosol] + Spermidine [extracellular space] => Phosphate [cytosol] + H+ [cytosol] + ADP [cytosol] + Spermidine [cytosol]
   Genes: NODE_1_894847_895989 or NODE_1_896022_896921 or NODE_12_128147_129277 or NODE_22_66199_67332

370. spermidine transport in via proton antiport (rxn05652_c0)
   Spermidine [cytosol] + H+ [extracellular space] => H+ [cytosol] + Spermidine [extracellular space]
   Genes: NODE_2_266164_266586 or NODE_5_235225_234116

371. Transport of spermidine, extracellular (rxn09660_c0)
   Spermidine [extracellular space] + H+ [extracellular space] => H+ [cytosol] + Spermidine [cytosol]
   Genes: NODE_2_266164_266586 or NODE_5_235225_234116

372. nonpolar-amino-acid-transporting ATPase (rxn05179_c0), EC 3.6.3.22
   H2O [cytosol] + ATP [cytosol] + L-Isoleucine [extracellular space] => Phosphate [cytosol] + H+ [cytosol] + ADP [cytosol] + L-Isoleucine [cytosol]
   Genes: NODE_8_185845_186951 or NODE_8_189999_190700

373. L-isoleucine transport in via sodium symport (rxn05241_c0)
   L-Isoleucine [extracellular space] + Na+ [extracellular space] <=> L-Isoleucine [cytosol] + Na+ [cytosol]
   Genes: NODE_1_176405_177928 or NODE_3_125859_127175

374. Branched chain amino acid:H+ symporter (Isoleucine) (rxn05244_c0)
   L-Isoleucine [extracellular space] + H+ [extracellular space] <=> H+ [cytosol] + L-Isoleucine [cytosol]
   Genes: NODE_1_176405_177928 or NODE_3_125859_127175

375. L-isoleucine transport in via proton antiport (vacuolar) (rxn13321_c0)
   L-Isoleucine [cytosol] + H+ [extracellular space] => H+ [cytosol] + L-Isoleucine [extracellular space]
   Genes: NODE_1_176405_177928 or NODE_3_125859_127175

376. nonpolar-amino-acid-transporting ATPase (rxn05219_c0), EC 3.6.3.22
   H2O [cytosol] + ATP [cytosol] + L-Methionine [extracellular space] => Phosphate [cytosol] + H+ [cytosol] + ADP [cytosol] + L-Methionine [cytosol]
   Genes: NODE_5_382776_381748 or NODE_8_185845_186951

377. L-methionine transport out via proton antiport (rxn05615_c0)
   L-Methionine [cytosol] + H+ [extracellular space] => H+ [cytosol] + L-Methionine [extracellular space]
   Genes: NODE_1_176405_177928 or NODE_3_92739_94112 or NODE_7_132668_131427

378. L-methionine reversible transport via proton symport (rxn09672_c0)
   H+ [extracellular space] + L-Methionine [extracellular space] <=> H+ [cytosol] + L-Methionine [cytosol]
   Genes: NODE_1_176405_177928 or NODE_3_92739_94112 or NODE_7_132668_131427

379. ATP phosphohydrolase (polar-amino-acid-importing) (rxn05237_c0), EC 3.6.3.21
   H2O [cytosol] + ATP [cytosol] + L-Cysteine [extracellular space] => Phosphate [cytosol] + H+ [cytosol] + ADP [cytosol] + L-Cysteine [cytosol]
   Genes: NODE_1_384247_384981 or NODE_12_159365_161308 or NODE_12_167850_166132

380. L-cysteine export via ABC system (cytoplasm to periplasm) (rxn08280_c0)
   H2O [cytosol] + ATP [cytosol] + L-Cysteine [cytosol] => Phosphate [cytosol] + H+ [cytosol] + ADP [cytosol] + L-Cysteine [extracellular space]
   Genes: NODE_1_384247_384981 or NODE_12_159365_161308 or NODE_12_167850_166132

381. L-cysteine reversible transport via proton symport (rxn09690_c0)
   H+ [extracellular space] + L-Cysteine [extracellular space] <=> H+ [cytosol] + L-Cysteine [cytosol]
   Genes: NODE_1_176462_177925 or NODE_1_150589_151773 or NODE_1_1215624_1214755 or NODE_17_35204_38314 or NODE_17_7817_8575 or NODE_2_646936_648240 or NODE_2_85360_86895 or NODE_3_10549_11127 or NODE_7_198830_200194

382. L-asparagine transport in via proton symport (rxn05508_c0)
   H+ [extracellular space] + L-Asparagine [extracellular space] <=> H+ [cytosol] + L-Asparagine [cytosol]
   Genes: NODE_1_176462_177925 or NODE_1_914856_913405 or NODE_1_1215624_1214755 or NODE_7_129030_127792

383. L-asparagine transport in via proton antiport (vacuolar) (rxn13229_c0)
   L-Asparagine [cytosol] + H+ [extracellular space] => H+ [cytosol] + L-Asparagine [extracellular space]
   Genes: NODE_1_176462_177925 or NODE_1_914856_913405 or NODE_1_1215624_1214755 or NODE_7_129030_127792

384. L-asparagine transport via ABC system (periplasm) (rxn08160_c0), EC 3.6.3.21
   H2O [cytosol] + ATP [cytosol] + L-Asparagine [extracellular space] => Phosphate [cytosol] + H+ [cytosol] + ADP [cytosol] + L-Asparagine [cytosol]
   Genes: NODE_1_53099_53878 or NODE_1_1463402_1462671 or NODE_12_73320_72577 or NODE_3_444407_443655

385. calcium efflux  via ABC system (rxn05513_c0), EC 3.6.3.-, 3.6.3.8, 7.2.2.h
   H2O [cytosol] + ATP [cytosol] + Ca2+ [cytosol] => Phosphate [cytosol] + H+ [cytosol] + ADP [cytosol] + Ca2+ [extracellular space]
   Genes: NODE_18_108192_106123 or NODE_3_351602_354259 or NODE_8_176694_174490

386. calcium transport in/out via proton antiporter (rxn05514_c0), EC 2.A.19.-.-
   2 H+ [extracellular space] + Ca2+ [cytosol] <=> 2 H+ [cytosol] + Ca2+ [extracellular space]
   Genes: NODE_2_722644_723570 or NODE_22_27640_28737

387. calcium transport via ABC system (rxn10447_c0), EC 3.6.3.-
   H2O [cytosol] + ATP [cytosol] + Ca2+ [extracellular space] => Phosphate [cytosol] + H+ [cytosol] + ADP [cytosol] + Ca2+ [cytosol]
   Genes: NODE_18_108192_106123 or NODE_3_351602_354259 or NODE_8_176694_174490

388. calcium / sodium antiporter (1:1) (rxn08188_c0)
   3 Na+ [extracellular space] + Ca2+ [cytosol] => 3 Na+ [cytosol] + Ca2+ [extracellular space]
   Genes: NODE_2_722644_723570 or NODE_22_27640_28737

389. Cadmium-translocating P-type ATPase (rxn05516_c0), EC 3.6.3.3, 3.6.3.46, 3.A.3.-.-
   H2O [cytosol] + ATP [cytosol] + Cd2+ [cytosol] => Phosphate [cytosol] + H+ [cytosol] + ADP [cytosol] + Cd2+ [extracellular space]
   Genes: NODE_3_351659_354259 or NODE_3_253142_250644 or NODE_8_176694_174490

390. cadmium (Cd+2) transport out via proton antiport (periplasm) (rxn08196_c0)
   H+ [extracellular space] + Cd2+ [cytosol] <=> H+ [cytosol] + Cd2+ [extracellular space]
   Genes: NODE_1_983248_984207 or NODE_1_7029_8207 or NODE_35_36317_35430 or NODE_7_323554_320408

391. cadmium transport in via ABC system (rxn10453_c0)
   H2O [cytosol] + ATP [cytosol] + Cd2+ [extracellular space] => Phosphate [cytosol] + H+ [cytosol] + ADP [cytosol] + Cd2+ [cytosol]
   Genes: NODE_3_351659_354259 or NODE_3_253142_250644 or NODE_8_176694_174490

392. Copper-transporting ATPase (rxn05528_c0), EC 3.6.3.-, 3.6.3.4, 3.A.3.-.-
   H2O [cytosol] + ATP [cytosol] + Cu2+ [cytosol] => Phosphate [cytosol] + H+ [cytosol] + ADP [cytosol] + Cu2+ [extracellular space]
   Genes: NODE_3_252920_250635 or NODE_8_176694_174490

393. copper transport out via proton antiport (rxn08275_c0)
   H+ [extracellular space] + Cu2+ [cytosol] <=> H+ [cytosol] + Cu2+ [extracellular space]
   Genes: NODE_1_266079_262960 or NODE_1_1369766_1371136 or NODE_1_150589_151773 or NODE_1_176462_177925 or NODE_1_6975_8204 or NODE_11_175952_172848 or NODE_17_35204_38314 or NODE_7_323554_320408

394. Copper transport via ABC system (rxn10481_c0)
   H2O [cytosol] + ATP [cytosol] + Cu2+ [extracellular space] => Phosphate [cytosol] + H+ [cytosol] + ADP [cytosol] + Cu2+ [cytosol]
   Genes: NODE_3_252920_250635 or NODE_8_176694_174490

395. melibiose transport in via symport (rxn05612_c0)
   H+ [extracellular space] + Melibiose [extracellular space] <=> H+ [cytosol] + Melibiose [cytosol]
   Genes: NODE_1_1228763_1229938 or NODE_1_1211374_1212555 or NODE_7_107885_109279

396. melibiose transport in via antiport (periplasm) (rxn08907_c0)
   Melibiose [cytosol] + H+ [extracellular space] => H+ [cytosol] + Melibiose [extracellular space]
   Genes: NODE_1_1228763_1229938 or NODE_1_1211374_1212555 or NODE_7_107885_109279

397. nitrite transport in via proton symport, reversible (rxn05625_c0)
   Nitrite [extracellular space] + H+ [extracellular space] <=> H+ [cytosol] + Nitrite [cytosol]
   Genes: NODE_1_937312_935930 or NODE_22_10088_8706

398. nitrite transport out via proton antiport (rxn05626_c0)
   Nitrite [cytosol] + H+ [extracellular space] => H+ [cytosol] + Nitrite [extracellular space]
   Genes: NODE_1_937312_935930 or NODE_22_10088_8706

399. Lactose transport via proton aniport (periplasm) (rxn08779_c0)
   LACT [cytosol] + H+ [extracellular space] => H+ [cytosol] + LACT [extracellular space]
   Genes: NODE_1_167891_166713 or NODE_1_1228763_1229938 or NODE_1_1211374_1212555 or NODE_2_420973_422364 or NODE_5_229522_230703 or NODE_7_282429_283832

400. Lactose transport via proton symport (periplasm) (rxn08781_c0)
   H+ [extracellular space] + LACT [extracellular space] <=> H+ [cytosol] + LACT [cytosol]
   Genes: NODE_1_167891_166713 or NODE_1_1228763_1229938 or NODE_1_1211374_1212555 or NODE_2_420973_422364 or NODE_5_229522_230703 or NODE_7_282429_283832

401. Lactose transport via PEP:Pyr PTS (rxn10865_c0)
   Phosphoenolpyruvate [cytosol] + LACT [extracellular space] => Pyruvate [cytosol] + Lactose-6-phosphate [cytosol]
   Genes: NODE_1_1132295_1130973 or NODE_48_19607_19921